One subsystem of allOutput (diCenzo-GC/S_meliloti_pSymA_swapping), a genome-scale metabolic model of an organism or community that the file does not name: 33 reactions and 60 genes.
The model file names no subsystems; reactions are grouped by the subsystem or pathway that their identifiers have in BiGG, VMH, KEGG or MetaCyc, so a group may be only a fragment of its pathway.

- NAD + Glycerate ⇌ NADH + H+ + Hydroxypyruvate in the cytosol. D-Glycerate:NADP+ 2-oxidoreductase (EC 1.1.1.26, 1.1.1.29, 1.1.1.81), encoded by Annotated_BL225C.CDS.10501 or Annotated_BL225C.CDS.10415 or Annotated_BL225C.CDS.9434 or Annotated_BL225C.CDS.12864.
- Pyruvate + L-Serine ⇌ Hydroxypyruvate + L-Alanine in the cytosol. L-Serine:pyruvate aminotransferase (EC 2.6.1.51), encoded by Annotated_BL225C.CDS.11832 and Annotated_BL225C.CDS.11832.
- NAD + Glycerate ⇌ NADH + H+ + Hydroxypyruvate in the cytosol. D-Glycerate:NADP+ 2-oxidoreductase (EC 1.1.1.26, 1.1.1.29, 1.1.1.81), encoded by Annotated_BL225C.CDS.10196 or Annotated_BL225C.CDS.13549 or Annotated_BL225C.CDS.11784.
- NADP + Glycerate ⇌ NADPH + H+ + Hydroxypyruvate in the cytosol. D-Glycerate:NADP+ 2-oxidoreductase (EC 1.1.1.79, 1.1.1.81), encoded by Annotated_BL225C.CDS.10501 or Annotated_BL225C.CDS.10415 or Annotated_BL225C.CDS.9434 or Annotated_BL225C.CDS.12864.
- H+ + ATP + L-Aspartate ⇌ ADP + 4-Phospho-L-aspartate in the cytosol. ATP:L-aspartate 4-phosphotransferase (EC 2.7.2.4), encoded by Annotated_BL225C.CDS.9576.
- NADPH + 4-Phospho-L-aspartate → NADP + Phosphate + L-Aspartate4-semialdehyde in the cytosol. L-Aspartate-4-semialdehyde:NADP+ oxidoreductase (phosphorylating) (EC 1.2.1.11), encoded by Annotated_BL225C.CDS.10217.
- L-Glutamate + L-Aspartate4-semialdehyde ⇌ 2-Oxoglutarate + L-2,4-Diaminobutyrate in the cytosol. L-2,4-diaminobutyrate:2-oxoglutarate 4-aminotransferase (EC 2.6.1.-, 2.6.1.76), encoded by Annotated_BL225C.CDS.10882.
- 2-Oxoglutarate + phosphoserine ⇌ L-Glutamate + 3-Phosphonooxypyruvate in the cytosol. 3-Phosphoserine:2-oxoglutarate aminotransferase (EC 2.6.1.52), encoded by Annotated_BL225C.CDS.9695.
- NAD + 3-Phosphoglycerate ⇌ NADH + H+ + 3-Phosphonooxypyruvate in the cytosol. 3-Phospho-D-glycerate:NAD+ 2-oxidoreductase (EC 1.1.1.95), encoded by Annotated_BL225C.CDS.9828 or Annotated_BL225C.CDS.10616 or Annotated_BL225C.CDS.9190 or Annotated_BL225C.CDS.13260 or Annotated_BL225C.CDS.10977 or Annotated_BL225C.CDS.9517 or Annotated_BL225C.CDS.10396 or Annotated_BL225C.CDS.11947 or Annotated_BL225C.CDS.9694 or Annotated_BL225C.CDS.11749.
- H+ + L-2,4-Diaminobutyrate ⇌ CO2 + 1,3-Propanediamine in the cytosol. L-2,4-diaminobutanoate carboxy-lyase (EC 4.1.1.86), encoded by Annotated_BL225C.CDS.10883.
- NAD + L-Homoserine ⇌ NADH + H+ + L-Aspartate4-semialdehyde in the cytosol. L-Homoserine:NAD+ oxidoreductase (EC 1.1.1.3), encoded by Annotated_BL225C.CDS.8609.
- NADP + L-Homoserine ⇌ NADPH + H+ + L-Aspartate4-semialdehyde in the cytosol. L-Homoserine:NADP+ oxidoreductase (EC 1.1.1.3), encoded by Annotated_BL225C.CDS.8609.
- H2O + phosphoserine → H+ + Phosphate + L-Serine in the cytosol. L-O-Phosphoserine phosphohydrolase (EC 3.1.3.3), encoded by Annotated_BL225C.CDS.9071.
- L-Serine → Pyruvate + NH3 in the cytosol. L-serine ammonia-lyase (EC 4.2.1.13, 4.3.1.17, 4.3.1.19), encoded by Annotated_BL225C.CDS.8176.
- 5-10-Methylenetetrahydrofolate + H2O + Glycine ⇌ Tetrahydrofolate + L-Serine in the cytosol. 5,10-Methylenetetrahydrofolate:glycine hydroxymethyltransferase (EC 2.1.2.1), encoded by Annotated_BL225C.CDS.7974.
- L-Serine + Indoleglycerol phosphate → H2O + Glyceraldehyde3-phosphate + L-Tryptophan in the cytosol. L-Serine hydro-lyase (adding indoleglycerol-phosphate) (EC 4.2.1.20), encoded by Annotated_BL225C.CDS.10270 and Annotated_BL225C.CDS.10269.
- Tetrahydrofolate + S-Aminomethyldihydrolipoylprotein → 5-10-Methylenetetrahydrofolate + NH3 + Dihydrolipolprotein in the cytosol. S-aminomethyldihydrolipoylprotein:(6S)-tetrahydrofolate (EC 2.1.2.10), encoded by Annotated_BL225C.CDS.8320 and Annotated_BL225C.CDS.8321.
- NAD + Dihydrolipolprotein ⇌ NADH + H+ + Lipoylprotein in the cytosol. dihydrolipoylprotein:NAD+ oxidoreductase (EC 1.8.1.4), encoded by Annotated_BL225C.CDS.8320 and Annotated_BL225C.CDS.8319.
- H+ + Glycine + Lipoylprotein → CO2 + S-Aminomethyldihydrolipoylprotein in the cytosol. glycine:lipoylprotein oxidoreductase (decarboxylating and (EC 1.4.4.2), encoded by Annotated_BL225C.CDS.8319.
- H2O + O2 + Sarcosine → H2O2 + Formaldehyde + Glycine in the cytosol. Sarcosine:oxygen oxidoreductase (demethylating) (EC 1.5.3.1), encoded by Annotated_BL225C.CDS.9815 and Annotated_BL225C.CDS.9817.
- H2O + O2 + Glycine → NH3 + H2O2 + Glyoxalate in the cytosol. Aminoacetic acid:oxygen oxidoreductase (deaminating) (EC 1.4.3.19, 1.4.3.2, 1.4.3.3), encoded by (Annotated_BL225C.CDS.12230 or Annotated_BL225C.CDS.13413) or (Annotated_BL225C.CDS.10779 or Annotated_BL225C.CDS.3961).
- Acetyl-CoA + Glycine ⇌ CoA + L-2-Amino-acetoacetate in the cytosol. Succinyl-CoA:glycine C-succinyl-transferase(decarboxylating) (EC 2.3.1.29), encoded by Annotated_BL225C.CDS.9276.
- NAD + L-Threonine ⇌ NADH + H+ + L-2-Amino-acetoacetate in the cytosol. L-Threonine:NAD+ oxidoreductase (EC 1.1.1.103), encoded by Annotated_BL225C.CDS.9275.
- L-Threonine ⇌ Glycine + Acetaldehyde in the cytosol. L-Threonine acetaldehyde-lyase (EC 4.1.2.5), encoded by Annotated_BL225C.CDS.9776.
- H+ + Succinyl-CoA + Glycine → CoA + CO2 + 5-Aminolevulinate in the cytosol. Succinyl-CoA:glycine C-succinyl-transferase(decarboxylating) (EC 2.3.1.37), encoded by Annotated_BL225C.CDS.9951 or (Annotated_BL225C.CDS.10643).
- ATP + L-Homoserine ⇌ ADP + O-Phospho-L-homoserine in the cytosol. ATP:L-homoserine O-phosphotransferase (EC 2.7.1.39), encoded by Annotated_BL225C.CDS.5436 or Annotated_BL225C.CDS.7671.
- H2O + O-Phospho-L-homoserine → H+ + Phosphate + L-Threonine in the cytosol. O-Phospho-L-homoserine phospho-lyase (adding water) (EC 4.2.3.1, 4.2.99.2), encoded by Annotated_BL225C.CDS.11961 or Annotated_BL225C.CDS.7679.
- L-Threonine → NH3 + 2-Oxobutyrate in the cytosol. L-threonine ammonia-lyase (EC 4.3.1.19), encoded by (Annotated_BL225C.CDS.12955 or Annotated_BL225C.CDS.10633) or Annotated_BL225C.CDS.8511.
- NAD + Choline ⇌ NADH + H+ + Betaine aldehyde in the cytosol. choline dehydrogenase (EC 1.1.1.1), encoded by (Annotated_BL225C.CDS.11790 or Annotated_BL225C.CDS.9940 or Annotated_BL225C.CDS.7704 or Annotated_BL225C.CDS.10197 or Annotated_BL225C.CDS.10740) or (Annotated_BL225C.CDS.11978).
- NAD + H2O + Betaine aldehyde → NADH + 2 H+ + BET in the cytosol. p-cumic alcohol:NAD+ oxidoreductase (EC 1.2.1.8), encoded by Annotated_BL225C.CDS.12146 or Annotated_BL225C.CDS.7705.
- Homocysteine + BET → L-Methionine + Dimethylglycine in the cytosol. Trimethylaminoacetate:L-homosysteine S-methyltransferase (EC 2.1.1.5), encoded by Annotated_BL225C.CDS.8917.
- NADP + H2O + Betaine aldehyde → NADPH + 2 H+ + BET in the cytosol. p-Cumic alcohol:NADP+ oxidoreductase (EC 1.2.1.8), encoded by Annotated_BL225C.CDS.12146 or Annotated_BL225C.CDS.7705.
- H2O + O2 + Aminoacetone → NH3 + H2O2 + 2-Oxopropanal in the cytosol. Aminoacetone:oxygen oxidoreductase(deaminating)(flavin-containing) (EC 1.4.3.21, 1.4.3.4), encoded by Annotated_BL225C.CDS.3833.

Subsystem: Glycine, serine and threonine metabolism